Starch and sucrose metabolism in an organism or community that the file does not name
Subsystem of SRR9222102.asm1 (Gibbons-Lab/2021_microbiome_course_data), a genome-scale metabolic model of an organism or community that the file does not name. It holds 11 reactions and 13 genes.
The model file names no subsystems; reactions are grouped by the subsystem or pathway that their identifiers have in BiGG, VMH, KEGG or MetaCyc, so a group may be only a fragment of its pathway.

1. 6PHBG_2
   Cellobiose 6 phosphate C12H21O14P + H2O => D-Glucose 6-phosphate + D-Glucose + 2 H+  (cytosol)
   Genes: k141_21_68 or k141_58_91 or k141_5_142

2. Beta-fructofuranosidase (FFSD1r)
   H2O + Alpha,alpha'-Trehalose 6-phosphate <=> D-Fructose + D-Glucose 6-phosphate  (cytosol)
   Genes: k141_77_47

3. Maltose 6  phosphate glucosidase (MAL6PG), EC 3.2.1.122
   H2O + Maltose 6'-phosphate <=> D-Glucose 6-phosphate + D-Glucose  (cytosol)
   Genes: k141_58_91 or k141_77_47

4. Beta-glucosidase (BGLA), EC 3.2.1.21, 3.2.1.74
   Cellobiose + H2O <=> 2 D-Glucose  (cytosol)
   Genes: k141_21_68

5. Glycogen synthase  ADPGlc   4 units (GLCS3_1)
   4 ADPglucose => 4 ADP + Glycogen 4 units linear glucan + 4 H+  (cytosol)
   Genes: k141_34_45

6. 1 4 alpha glucan branching enzyme  glyg4n   bglyg4n (GLBRAN3)
   Glycogen 4 units linear glucan => Branching glycogen 4 units  (cytosol)
   Genes: k141_58_59

7. Glycogen phosphorylase  4 units (GLCP4)
   Branching glycogen 4 units + 4 Phosphate => 4 D-Glucose 1-phosphate  (cytosol)
   Genes: k141_21_11

8. Glycogen phosphorylase  4 units (GLCP3)
   Glycogen 4 units linear glucan + 4 Phosphate => 4 D-Glucose 1-phosphate  (cytosol)
   Genes: k141_21_11

9. Alpha glucosidase (MALT), EC 3.2.1.20
   H2O + Maltose => 2 D-Glucose  (cytosol)
   Genes: k141_12_69 or k141_21_13 or k141_34_19

10. MNXR86162 (PEPA)
   Maltose + Phosphate => H2O + Maltose 6'-phosphate  (cytosol)
   Genes: k141_34_54

11. PGMT_2
   Beta D Glucose 1 phosphate => D-Glucose 6-phosphate  (cytosol)
   Genes: k141_23_2 or k141_35_26